One subsystem of AGORA2 Bacteroides sp 2 1 7, a genome-scale metabolic model of Bacteroides sp 2 1 7, version 2.01: 11 reactions and 11 genes.

1. isochorismate synthase, EC 5.4.99.6
   chorismate <=> Isochorismate  (cytosol)
   Genes: 457388.5.1210.peg
   MetaNetX MNXR3070

2. 2-succinyl-5-enolpyruvyl-6-hydroxy-3-cyclohexene-1-carboxylic-acid synthase, EC 2.2.1.9
   2-Oxoglutarate + H+ + Isochorismate => 2-Succinyl-5-enolpyruvyl-6-hydroxy-3-cyclohexene-1-carboxylate + CO2  (cytosol)
   Genes: 457388.5.1209.peg
   MetaNetX MNXR57284

3. 2-succinyl-6-hydroxy-2,4-cyclohexadiene-1-carboxylate synthase, EC 4.2.99.20
   2-Succinyl-5-enolpyruvyl-6-hydroxy-3-cyclohexene-1-carboxylate => 2-Succinyl-6-hydroxy-2,4-cyclohexadiene-1-carboxylate + Pyruvate  (cytosol)
   Genes: 457388.5.1211.peg
   MetaNetX MNXR57288

4. O-succinylbenzoate-CoA synthase, EC 4.2.1.-
   2-Succinyl-6-hydroxy-2,4-cyclohexadiene-1-carboxylate => H2O + o-Succinylbenzoate  (cytosol)
   Genes: 457388.5.1207.peg
   MetaNetX MNXR4945

5. o-succinylbenzoate-CoA ligase, EC 6.2.1.26
   ATP + CoA + o-Succinylbenzoate => AMP + Diphosphate + O-Succinylbenzoyl-CoA  (cytosol)
   Genes: 457388.5.1206.peg
   MetaNetX MNXR4944

6. naphthoate synthase, EC 4.1.3.36
   O-Succinylbenzoyl-CoA => CoA + 1,4-Dihydroxy-2-naphthoate  (cytosol)
   Genes: 457388.5.1208.peg
   MetaNetX MNXR3857

7. 1,4-dihydroxy-2-naphthoate octaprenyltransferase (EC 2.5.1.74)
   1,4-Dihydroxy-2-naphthoate + Phytyl diphosphate <=> CO2 + Demethylphylloquinone + H+ + Diphosphate  (cytosol)
   Genes: 457388.5.peg.2787
   MetaNetX MNXR74896

8. 2-heptaprenyl-1,4-naphthoquinone methyltransferase (EC 2.1.1.163), EC 2.1.1.-
   S-Adenosyl-L-methionine + Demethylphylloquinone <=> S-Adenosyl-L-homocysteine + H+ + phylloquinone  (cytosol)
   Genes: 457388.5.peg.20 or 457388.5.peg.2061 or 457388.5.peg.2061
   MetaNetX MNXR74897

9. S-adenosylmethione:2-demthylmenaquinone methyltransferase (menaquinone 8)
   2-Demethylmenaquinone 8 + S-Adenosyl-L-methionine <=> S-Adenosyl-L-homocysteine + H+ + Menaquinone 8  (cytosol)
   Genes: 457388.5.2061.peg
   MetaNetX MNXR68360

10. 1,4-dihydroxy-2-naphthoate octaprenyltransferase
   1,4-Dihydroxy-2-naphthoate + all-trans-Octaprenyl diphosphate => 2-Demethylmenaquinone 8 + CO2 + H+ + Diphosphate  (cytosol)
   Genes: 457388.5.2787.peg

11. 1,4-dihydroxy-2-naphthoate octaprenyltransferase, EC 2.5.1.74
   1,4-Dihydroxy-2-naphthoate + H+ + all-trans-Octaprenyl diphosphate => 2-Demethylmenaquinol 8 + CO2 + Diphosphate  (cytosol)
   Genes: 457388.5.peg.2787
   MetaNetX MNXR55224

Subsystem: Ubiquinone and other terpenoid-quinone biosynthesis